Glutathione metabolism in Listeria grayi DSM 20601
Subsystem of Listeria_grayi_DSM_20601 (opencobra/cobratoolbox), a genome-scale metabolic model of Listeria grayi DSM 20601. It holds 4 reactions and 6 genes.

reaction | equation | compartment | EC | gene rule | PMID
alanyl aminopeptidase (cys-gly) | H2O + L-cysteinylglycine -> Glycine + L-cysteine | cytosol | 3.4.11.1, 3.4.11.2, 3.4.11.23 | 525367.9.peg.1382 or 525367.9.peg.2056 or 525367.9.peg.2412 or 525367.9.peg.549 | -
Gamma-glutamylcysteine synthetase | ATP + L-glutamate(1-) + L-cysteine -> H+ + phosphate + ADP + gamma-L-Glutamyl-L-cysteine | cytosol | 6.3.2.2 | 525367.9.peg.1917 | -
glutathione synthetase | Glycine + ATP + gamma-L-Glutamyl-L-cysteine -> H+ + phosphate + ADP + Reduced glutathione | cytosol | 6.3.2.3 | 525367.9.peg.1917 | -
glutathione disulfide reductase | NADP+ + 2 Reduced glutathione <-> H+ + NADPH + Oxidized glutathione | cytosol | - | 525367.9.peg.932 | -

Genes: 525367.9.peg.1382, 525367.9.peg.2056, 525367.9.peg.2412, 525367.9.peg.549, 525367.9.peg.1917, 525367.9.peg.932